One subsystem of Lactobacillus psittaci DSM 15354 (Tjmoutinho/Lactobacillus), a genome-scale metabolic model of Lactobacillus psittaci DSM 15354: 15 reactions and 17 genes.
The model file names no subsystems; reactions are grouped by the subsystem or pathway that their identifiers have in BiGG, VMH, KEGG or MetaCyc, so a group may be only a fragment of its pathway.

- Oxaloacetate + ITP ⇌ CO2 + Phosphoenolpyruvate + IDP in the cytosol. ITP:oxaloacetate carboxy-lyase (adding ITP; phosphoenolpyruvate-forming) (EC 4.1.1.32), encoded by 1122152_._3_._peg_._237.
- ATP + Pyruvate ⇌ ADP + Phosphoenolpyruvate + H+ in the cytosol. ATP:pyruvate 2-O-phosphotransferase (EC 2.7.1.40), encoded by 1122152_._3_._peg_._206.
- 2-Phospho-D-glycerate ⇌ H2O + Phosphoenolpyruvate in the cytosol. 2-phospho-D-glycerate hydro-lyase (phosphoenolpyruvate-forming) (EC 4.2.1.11), encoded by 1122152_._3_._peg_._348 or 1122152_._3_._peg_._498.
- H2O + Salicin-6P → beta-D-Glucose 6-phosphate + Saligenin in the cytosol. Salicin 6-phosphate glucohydrolase (EC 3.2.1.86), encoded by 1122152_._3_._peg_._924 or 1122152_._3_._peg_._924.
- beta-D-Glucose 6-phosphate ⇌ D-fructose-6-phosphate in the cytosol. beta-D-Glucose 6-phosphate ketol-isomerase (EC 5.3.1.9), encoded by 1122152_._3_._peg_._73.
- D-glucose-6-phosphate ⇌ beta-D-Glucose 6-phosphate in the cytosol. alpha-D-Glucose 6-phosphate ketol-isomerase (EC 5.1.3.15, 5.3.1.9), encoded by 1122152_._3_._peg_._73.
- NAD + Phosphate + Glyceraldehyde3-phosphate ⇌ NADH + H+ + 1,3-Bisphospho-D-glycerate in the cytosol. D-Glyceraldehyde-3-phosphate:NAD+ oxidoreductase(phosphorylating) (EC 1.2.1.12, 1.2.1.59), encoded by 1122152_._3_._peg_._501.
- ATP + 3-Phosphoglycerate ⇌ ADP + 1,3-Bisphospho-D-glycerate in the cytosol. ATP:3-phospho-D-glycerate 1-phosphotransferase (EC 2.7.2.3), encoded by 1122152_._3_._peg_._500.
- Oxaloacetate + GTP → CO2 + GDP + Phosphoenolpyruvate in the cytosol. GTP:oxaloacetate carboxy-lyase (adding GTP;phosphoenolpyruvate-forming) (EC 4.1.1.32), encoded by 1122152_._3_._peg_._237.
- NAD + L-Lactate ⇌ NADH + Pyruvate + H+ in the cytosol. (S)-Lactate:NAD+ oxidoreductase (EC 1.1.1.27), encoded by (1122152_._3_._peg_._1103 or 1122152_._3_._peg_._326) or (1122152_._3_._peg_._1103 or 1122152_._3_._peg_._326).
- Glyceraldehyde3-phosphate ⇌ Glycerone-phosphate in the cytosol. D-glyceraldehyde-3-phosphate aldose-ketose-isomerase (EC 5.3.1.1), encoded by 1122152_._3_._peg_._499.
- H2O + Arbutin-6P → Quinol + beta-D-Glucose 6-phosphate in the cytosol. Arbutin 6-phosphate glucohydrolase (EC 3.2.1.86), encoded by 1122152_._3_._peg_._924 or 1122152_._3_._peg_._924.
- 2-Phospho-D-glycerate ⇌ 3-Phosphoglycerate in the cytosol. 2-Phospho-D-glycerate 2,3-phosphomutase (EC 5.4.2.1, 5.4.2.11, 5.4.2.12), encoded by 1122152_._3_._peg_._736 or 1122152_._3_._peg_._866.
- NAD + Ethanol ⇌ NADH + H+ + Acetaldehyde in the cytosol. Ethanol:NAD+ oxidoreductase (EC 1.1.1.1, 1.1.1.71), encoded by (1122152_._3_._peg_._19 or 1122152_._3_._peg_._240) or (1122152_._3_._peg_._19 or 1122152_._3_._peg_._240).
- Glucose-1-phosphate ⇌ D-glucose-6-phosphate in the cytosol. alpha-D-Glucose 1-phosphate 1,6-phosphomutase (EC 5.4.2.2, 5.4.2.5), encoded by 1122152_._3_._peg_._513 or 1122152_._3_._peg_._1236.

Genes: 1122152_._3_._peg_._237, 1122152_._3_._peg_._206, 1122152_._3_._peg_._924, 1122152_._3_._peg_._501, 1122152_._3_._peg_._73, 1122152_._3_._peg_._1103, 1122152_._3_._peg_._326, 1122152_._3_._peg_._499, 1122152_._3_._peg_._500, 1122152_._3_._peg_._736, 1122152_._3_._peg_._866, 1122152_._3_._peg_._19, 1122152_._3_._peg_._240, 1122152_._3_._peg_._348, 1122152_._3_._peg_._498, 1122152_._3_._peg_._513, 1122152_._3_._peg_._1236

Subsystem: Glycolysis / Gluconeogenesis